Pathway: Sulfur cycle - Bacillus stercoris
KEGG pathway bstr01320
Organism: Bacillus stercoris (Prokaryotes > Bacteria > Bacilli > Bacillus)
The steps and any description are KEGG's general ones. This genome's genes are matched to them by orthology.
Class: Pathway map

Assimilatory sulfate reduction, sulfate => H2S (module M00176, complete in this genome)
Step 1: Sulfate => Adenylyl sulfate. ATP + Sulfate <=> Diphosphate + Adenylyl sulfate (R00529, EC 2.7.7.4). Catalysed by sulfate adenylyltransferase: sat (QI003_05890), sat (QI003_08395).
Step 2: Adenylyl sulfate => 3'-Phosphoadenylyl sulfate. ATP + Adenylyl sulfate <=> ADP + 3'-Phosphoadenylyl sulfate (R00509, EC 2.7.1.25). Catalysed by adenylylsulfate kinase: cysC (QI003_05885), cysC (QI003_08400).
Step 3: 3'-Phosphoadenylyl sulfate => Sulfite. Thioredoxin + 3'-Phosphoadenylyl sulfate <=> Thioredoxin disulfide + Sulfite + Adenosine 3',5'-bisphosphate (R02021, EC 1.8.4.8). Catalysed by phosphoadenosine phosphosulfate reductase: yitB (QI003_05895), cysH (QI003_08385).
Step 4: Sulfite => Hydrogen sulfide. Hydrogen sulfide + 3 NADP+ + 3 H2O <=> Sulfite + 3 NADPH + 3 H+ (R00858, EC 1.8.1.2). Catalysed by sulfite reductase (NADPH) flavoprotein alpha-component: cysJ (QI003_20210); sulfite reductase (NADPH) hemoprotein beta-component: cysI (QI003_20205).

Further reactions
- Hydrogen sulfide => L-Cysteine. O-Acetyl-L-serine + Hydrogen sulfide <=> L-Cysteine + Acetate (R00897, EC 2.5.1.47). Catalysed by cysteine synthase: cysK (QI003_00435), cysK (QI003_18195).

Modules complete in this genome
- Cysteine biosynthesis, serine => cysteine (M00021)
- Assimilatory sulfate reduction, sulfate => H2S (M00176)
